Cardiolipin Biosynthesis CL(a-13:0/i-12:0/i-22:0/a-15:0)[rac] (PW445504)

Organism: Mus musculus
Category: Metabolic
Propagated by homology from PW381705

Summary
Cardiolipin (CL) is an important component of the inner mitochondrial membrane where it constitutes about 20% of the total lipid composition. It is essential for the optimal function of numerous enzymes that are involved in mitochondrial energy metabolism (Wikipedia). Cardiolipin biosynthesis occurs mainly in the mitochondria, but there also exists an alternative synthesis route for CDP-diacylglycerol that takes place in the endoplasmic reticulum. This second route may supplement this pathway. All membrane-localized enzymes are coloured dark green in the image. First, dihydroxyacetone phosphate (or glycerone phosphate) from glycolysis is used by the cytosolic enzyme glycerol-3-phosphate dehydrogenase [NAD(+)] to synthesize sn-glycerol 3-phosphate. Second, the mitochondrial outer membrane enzyme glycerol-3-phosphate acyltransferase esterifies an acyl-group to the sn-1 position of sn-glycerol 3-phosphate to form 1-acyl-sn-glycerol 3-phosphate (lysophosphatidic acid or LPA). Third, the enzyme 1-acyl-sn-glycerol-3-phosphate acyltransferase converts LPA into phosphatidic acid (PA or 1,2-diacyl-sn-glycerol 3-phosphate) by esterifying an acyl-group to the sn-2 position of the glycerol backbone. PA is then transferred to the inner mitochondrial membrane to continue cardiolipin synthesis. Fourth, magnesium-dependent phosphatidate cytidylyltransferase catalyzes the conversion of PA into CDP-diacylglycerol. Fifth, CDP-diacylglycerol--glycerol-3-phosphate 3-phosphatidyltransferase synthesizes phosphatidylglycerophosphate (PGP). Sixth, phosphatidylglycerophosphatase and protein-tyrosine phosphatase dephosphorylates PGP to form phosphatidylglycerol (PG). Last, cardiolipin synthase catalyzes the synthesis of cardiolipin by transferring a phosphatidyl group from a second CDP-diacylglycerol to PG. It requires a divalent metal cation cofactor.

Proteins
Glycerol-3-phosphate dehydrogenase [NAD(+)], cytoplasmic (Gpd1, P13707); Glycerol-3-phosphate dehydrogenase [NAD(+)], cytoplasmic (Gpd1, Q5DTS5); 1-Acyl-sn-glycerol-3-phosphate acyltransferase epsilon (Agpat5, Q9D1E8); 1-acyl-sn-glycerol-3-phosphate acyltransferase epsilon (Agpat5, Q8CGN6); Phosphatidate cytidylyltransferase 2 (Cds2, Q99L43); Phosphatidate cytidylyltransferase 2 (Cds2, Q6NSU1); CDP-diacylglycerol--glycerol-3-phosphate 3-phosphatidyltransferase, mitochondrial (Pgs1, Q8BHF7); CDP-diacylglycerol--glycerol-3-phosphate 3-phosphatidyltransferase, mitochondrial (Pgs1, Q8R4R7); Phosphatidylglycerophosphatase and protein-tyrosine phosphatase 1 (Ptpmt1, Q66GT5); Phosphatidylglycerophosphatase and protein-tyrosine phosphatase 1 (Ptpmt1, Q9D622); Glycerol-3-phosphate acyltransferase; Cardiolipin synthase

Genes in the diagram
Gpam, Crls1

Metabolites
Anteisotridecanoyl-CoA; CDP-DG(a-13:0/i-12:0); CDP-DG(i-22:0/a-15:0); Coenzyme A; Cytidine monophosphate; Cytidine triphosphate; Dihydroxyacetone phosphate; Glycerol 3-phosphate; Hydrogen Ion; Isododecanoyl-CoA; LysoPA(a-13:0/0:0); NAD; NADH; PA(a-13:0/i-12:0); PG(16:0/16:0); PGP(a-13:0/i-12:0); Phosphate; Pyrophosphate; Water

Reactions among these elements
1. Dihydroxyacetone phosphate + NADH => Glycerol 3-phosphate + NAD; catalysed by Glycerol-3-phosphate dehydrogenase [NAD(+)], cytoplasmic (Gpd1)
2. Anteisotridecanoyl-CoA + Glycerol 3-phosphate => Coenzyme A + LysoPA(a-13:0/0:0); catalysed by Glycerol-3-phosphate acyltransferase
3. LysoPA(a-13:0/0:0) + Isododecanoyl-CoA => PA(a-13:0/i-12:0) + Coenzyme A; catalysed by 1-Acyl-sn-glycerol-3-phosphate acyltransferase epsilon
4. Cytidine triphosphate + PA(a-13:0/i-12:0) => Pyrophosphate + CDP-DG(a-13:0/i-12:0); catalysed by Phosphatidate cytidylyltransferase 2
5. CDP-DG(a-13:0/i-12:0) + Glycerol 3-phosphate => PGP(a-13:0/i-12:0) + Cytidine monophosphate; catalysed by CDP-diacylglycerol--glycerol-3-phosphate 3-phosphatidyltransferase, mitochondrial